# Cardiolipin Biosynthesis CL(20:4(5Z,8Z,11Z,14Z)/18:0/20:4(5Z,8Z,11Z,14Z)/22:6(4Z,7Z,10Z,13Z,16Z,19Z)) (SMP0072040, PW073056)

Organism: Mus musculus
Category: Metabolic

## Steps
1. NADH + Dihydroxyacetone phosphate + Hydrogen Ion => NAD + Glycerol 3-phosphate; catalyst: Glycerol-3-phosphate dehydrogenase [NAD(+)], cytoplasmic (Gpd1)
2. Arachidonyl-CoA + Glycerol 3-phosphate => Coenzyme A + LPA(20:4(5Z,8Z,11Z,14Z)/0:0); catalyst: Glycerol-3-phosphate acyltransferase 1, mitochondrial (Gpam)
3. Stearoyl-CoA + LPA(20:4(5Z,8Z,11Z,14Z)/0:0) => Coenzyme A + PA(20:4(5Z,8Z,11Z,14Z)/18:0); catalyst: 1-acyl-sn-glycerol-3-phosphate acyltransferase epsilon (Agpat5)
4. Transport: PA(20:4(5Z,8Z,11Z,14Z)/18:0) [Mitochondrial Outer Membrane] => PA(20:4(5Z,8Z,11Z,14Z)/18:0) [Mitochondrial Inner Membrane]
5. Cytidine triphosphate + PA(20:4(5Z,8Z,11Z,14Z)/18:0) => CDP-DG(20:4(5Z,8Z,11Z,14Z)/18:0) + Pyrophosphate; catalyst: Phosphatidate cytidylyltransferase 2 (Cds2); EC 2.7.7.41
6. CDP-DG(20:4(5Z,8Z,11Z,14Z)/18:0) + Glycerol 3-phosphate => Cytidine monophosphate + PGP(20:4(5Z,8Z,11Z,14Z)/18:0); catalyst: CDP-diacylglycerol--glycerol-3-phosphate 3-phosphatidyltransferase, mitochondrial (Pgs1); EC 2.7.8.5
7. Water + PGP(20:4(5Z,8Z,11Z,14Z)/18:0) => PG(20:4(5Z,8Z,11Z,14Z)/18:0) + Phosphate; catalyst: Phosphatidylglycerophosphatase and protein-tyrosine phosphatase 1 (Ptpmt1)
8. CDP-DG(20:4(5Z,8Z,11Z,14Z)/22:6(4Z,7Z,10Z,13Z,16Z,19Z)) + PG(20:4(5Z,8Z,11Z,14Z)/18:0) => Cytidine monophosphate + CL(20:4(5Z,8Z,11Z,14Z)/18:0/20:4(5Z,8Z,11Z,14Z)/22:6(4Z,7Z,10Z,13Z,16Z,19Z)); catalyst: Cardiolipin synthase (CMP-forming) (Crls1)

## Linked pathways
Glycolysis via Dihydroxyacetone phosphate

## Proteins
Glycerol-3-phosphate acyltransferase 1, mitochondrial (Gpam, Q61586); Phosphatidylglycerophosphatase and protein-tyrosine phosphatase 1 (Ptpmt1, Q66GT5); CDP-diacylglycerol--glycerol-3-phosphate 3-phosphatidyltransferase, mitochondrial (Pgs1, Q8BHF7); Phosphatidate cytidylyltransferase 2 (Cds2, Q99L43); 1-acyl-sn-glycerol-3-phosphate acyltransferase epsilon (Agpat5, Q9D1E8); Cardiolipin synthase (CMP-forming) (Crls1, Q80ZM8); Glycerol-3-phosphate dehydrogenase [NAD(+)], cytoplasmic (Gpd1, P13707)

## Metabolites
Arachidonyl-CoA; CDP-DG(20:4(5Z,8Z,11Z,14Z)/18:0); CDP-DG(20:4(5Z,8Z,11Z,14Z)/22:6(4Z,7Z,10Z,13Z,16Z,19Z)); CL(20:4(5Z,8Z,11Z,14Z)/18:0/20:4(5Z,8Z,11Z,14Z)/22:6(4Z,7Z,10Z,13Z,16Z,19Z)); Coenzyme A; Cytidine monophosphate; Cytidine triphosphate; Dihydroxyacetone phosphate; Glycerol 3-phosphate; Hydrogen Ion; LPA(20:4(5Z,8Z,11Z,14Z)/0:0); NAD; NADH; PA(20:4(5Z,8Z,11Z,14Z)/18:0); PG(20:4(5Z,8Z,11Z,14Z)/18:0); PGP(20:4(5Z,8Z,11Z,14Z)/18:0); Phosphate; Pyrophosphate; Stearoyl-CoA; Water

## Description
Cardiolipin (CL) is an important component of the inner mitochondrial membrane where it constitutes about 20% of the total lipid composition. It is essential for the optimal function of numerous enzymes that are involved in mitochondrial energy metabolism (Wikipedia). Cardiolipin biosynthesis occurs mainly in the mitochondria, but there also exists an alternative synthesis route for CDP-diacylglycerol that takes place in the endoplasmic reticulum. This second route may supplement this pathway. All membrane-localized enzymes are coloured dark green in the image. First, dihydroxyacetone phosphate (or glycerone phosphate) from glycolysis is used by the cytosolic enzyme glycerol-3-phosphate dehydrogenase [NAD(+)] to synthesize sn-glycerol 3-phosphate. Second, the mitochondrial outer membrane enzyme glycerol-3-phosphate acyltransferase esterifies an acyl-group to the sn-1 position of sn-glycerol 3-phosphate to form 1-acyl-sn-glycerol 3-phosphate (lysophosphatidic acid or LPA). Third, the enzyme 1-acyl-sn-glycerol-3-phosphate acyltransferase converts LPA into phosphatidic acid (PA or 1,2-diacyl-sn-glycerol 3-phosphate) by esterifying an acyl-group to the sn-2 position of the glycerol backbone. PA is then transferred to the inner mitochondrial membrane to continue cardiolipin synthesis. Fourth, magnesium-dependent phosphatidate cytidylyltransferase catalyzes the conversion of PA into CDP-diacylglycerol. Fifth, CDP-diacylglycerol--glycerol-3-phosphate 3-phosphatidyltransferase synthesizes phosphatidylglycerophosphate (PGP). Sixth, phosphatidylglycerophosphatase and protein-tyrosine phosphatase dephosphorylates PGP to form phosphatidylglycerol (PG). Last, cardiolipin synthase catalyzes the synthesis of cardiolipin by transferring a phosphatidyl group from a second CDP-diacylglycerol to PG. It requires a divalent metal cation cofactor.